AGORA 1.03 Prevotella denticola DSM20614: Alanine and aspartate metabolism
Organism: Prevotella denticola DSM20614
7 reactions and 10 genes.

- L-alanine <=> D-alanine in the cytosol. Alanine Racemase (EC 5.1.1.1), encoded by g.207238.CDS.553.
- 2 D-alanine + ATP => ADP + D-Alanyl-D-alanine + proton + hydrogenphosphate in the cytosol. D-alanine--D-alanine ligase (EC 6.3.2.4), encoded by unknown gene.
- N-acetyl-L-aspartate(2-) + Water => acetate + L-aspartate(1-) in the cytosol. N-Acetyl-L-Aspartate Amidohydrolase (EC 3.5.1.14, 3.5.1.15), encoded by g.207238.CDS.1495.
- L-aspartate(1-) + ATP + Ammonium => AMP + L-asparagine + proton + Diphosphate in the cytosol. asparagine synthetase (EC 6.3.1.1, 6.3.5.4), encoded by g.207238.CDS.1307.
- L-asparagine + Water => L-aspartate(1-) + Ammonium in the cytosol. L-Asparagine Amidohydrolase / Cyanoamino Acid Metabolism / Nitrogen Metabolism Ec:3.5.1.1 Ec:3.5.1.38, encoded by g.207238.CDS.790 or g.207238.CDS.2505.
- L-aspartate(1-) => Fumarate + Ammonium in the cytosol. L-aspartase (EC 4.3.1.1), encoded by g.207238.CDS.63.
- 2-Oxoglutarate + L-aspartate(1-) <=> L-glutamate(1-) + Oxaloacetate in the cytosol. Aspartate Transaminase (EC 2.6.1.1), encoded by g.207238.CDS.1169 or g.207238.CDS.685 or g.207238.CDS.1066 or g.207238.CDS.1049.